Cardiolipin Biosynthesis CL(16:0/18:2(9Z,12Z)/18:1(9Z)/22:6(4Z,7Z,10Z,13Z,16Z,19Z)) (SMP0206557)

Organism: Homo sapiens
Category: Metabolite Pathway / Metabolic

Summary:
Cardiolipin (CL) is an important component of the inner mitochondrial membrane where it constitutes about 20% of the total lipid composition. It is essential for the optimal function of numerous enzymes that are involved in mitochondrial energy metabolism (Wikipedia). Cardiolipin biosynthesis occurs mainly in the mitochondria, but there also exists an alternative synthesis route for CDP-diacylglycerol that takes place in the endoplasmic reticulum. This second route may supplement this pathway. All membrane-localized enzymes are coloured dark green in the image. First, dihydroxyacetone phosphate (or glycerone phosphate) from glycolysis is used by the cytosolic enzyme glycerol-3-phosphate dehydrogenase [NAD(+)] to synthesize sn-glycerol 3-phosphate. Second, the mitochondrial outer membrane enzyme glycerol-3-phosphate acyltransferase esterifies an acyl-group to the sn-1 position of sn-glycerol 3-phosphate to form 1-acyl-sn-glycerol 3-phosphate (lysophosphatidic acid or LPA). Third, the enzyme 1-acyl-sn-glycerol-3-phosphate acyltransferase converts LPA into phosphatidic acid (PA or 1,2-diacyl-sn-glycerol 3-phosphate) by esterifying an acyl-group to the sn-2 position of the glycerol backbone. PA is then transferred to the inner mitochondrial membrane to continue cardiolipin synthesis. Fourth, magnesium-dependent phosphatidate cytidylyltransferase catalyzes the conversion of PA into CDP-diacylglycerol. Fifth, CDP-diacylglycerol--glycerol-3-phosphate 3-phosphatidyltransferase synthesizes phosphatidylglycerophosphate (PGP). Sixth, phosphatidylglycerophosphatase and protein-tyrosine phosphatase dephosphorylates PGP to form phosphatidylglycerol (PG). Last, cardiolipin synthase catalyzes the synthesis of cardiolipin by transferring a phosphatidyl group from a second CDP-diacylglycerol to PG. It requires a divalent metal cation cofactor.

Reactions among these elements:
1. Dihydroxyacetone phosphate + NADH => Glycerol 3-phosphate + NAD; enzyme: Glycerol-3-phosphate dehydrogenase [NAD(+)], cytoplasmic (GPD1)
2. LysoPA(16:0/0:0) + Linoleoyl-CoA => PA(16:0/18:2(9Z,12Z)) + Coenzyme A; enzyme: 1-Acyl-sn-glycerol-3-phosphate acyltransferase epsilon (AGPAT5)
3. Cytidine triphosphate + PA(16:0/18:2(9Z,12Z)) => Pyrophosphate + CDP-DG(16:0/18:2(9Z,12Z)); enzyme: Phosphatidate cytidylyltransferase 2 (CDS2)
4. CDP-DG(16:0/18:2(9Z,12Z)) + Glycerol 3-phosphate => PGP(16:0/18:2(9Z,12Z)) + Cytidine monophosphate; enzyme: CDP-diacylglycerol--glycerol-3-phosphate 3-phosphatidyltransferase, mitochondrial (PGS1)

Proteins:
Glycerol-3-phosphate dehydrogenase [NAD(+)], cytoplasmic (GPD1, P21695); 1-Acyl-sn-glycerol-3-phosphate acyltransferase epsilon (AGPAT5, Q9NUQ2); Phosphatidate cytidylyltransferase 2 (CDS2, O95674); CDP-diacylglycerol--glycerol-3-phosphate 3-phosphatidyltransferase, mitochondrial (PGS1, Q32NB8); Phosphatidylglycerophosphatase and protein-tyrosine phosphatase 1 (PTPMT1, Q8WUK0); Cardiolipin synthase (CRLS1, Q9UJA2); Glycerol-3-phosphate acyltransferase

Genes in the diagram:
GPAM

Metabolites:
CDP-DG(16:0/18:2(9Z,12Z)); CDP-DG(18:1(9Z)/22:6(4Z,7Z,10Z,13Z,16Z,19Z)); Coenzyme A; Cytidine monophosphate; Cytidine triphosphate; Dihydroxyacetone phosphate; Glycerol 3-phosphate; Hydrogen Ion; Linoleoyl-CoA; LysoPA(16:0/0:0); NAD; NADH; PA(16:0/18:2(9Z,12Z)); PG(16:0/16:0); PGP(16:0/18:2(9Z,12Z)); Phosphate; Pyrophosphate; Water

References:
PMID 16678169, PMID 21173190, PMID 22409430, PMID 16460752, PMID 24549054, PMID 7772607, PMID 14702039, PMID 17974005